AGORA2 Campylobacter jejuni subsp jejuni 129 258: Vitamin B12 metabolism
Organism: Campylobacter jejuni subsp jejuni 129 258
11 reactions and 2 genes.

1. adenosylcobinamide amidohydrolase (ADCOBASr), EC 3.5.1.90
   adenosyl-cobyric acid + 1-Aminopropan-2-ol <-> Adenosyl cobinamide + Water  (cytosol)
   Genes: WP_002860377.1

2. Adenosyl cobinamide kinase (ADOCBIK), EC 2.7.1.156
   Adenosyl cobinamide + ATP -> Adenosyl cobinamide phosphate + ADP + proton  (cytosol)

3. Adenosyl cobinamide phosphate guanyltransferase (ACBIPGT), EC 2.7.1.156
   Adenosyl cobinamide phosphate + GTP + proton -> Adenosine-GDP-cobinamide + Diphosphate  (cytosol)

4. Adenosylcobalamin 5-phosphate synthase (ADOCBLS), EC 3.1.3.73
   Adenosine-GDP-cobinamide + N1-(alpha-D-ribosyl)-5,6-dimethylbenzimidazole -> Adenosylcobalamin + GMP + proton  (cytosol)

5. Cobinamide adenyltransferase (CBIAT), EC 2.5.1.17
   ATP + Cobinamide + proton <-> Adenosyl cobinamide + triphosphate(5-)  (cytosol)

6. Oxygen Independent coproporphyrinogen-III oxidase (CPPPGO2), EC 1.3.99.22
   2 S-Adenosyl-L-methionine + Coproporphyrinogen III -> 2 Carbon dioxide + 2 5-Deoxyadenosine + 2 L-methionine + Protoporphyrinogen IX  (cytosol)
   Genes: CJE1_RS02185

7. protoporphyrinogen oxidase (anaerobic) (PPPGO3), EC 1.3.3.4
   3 Fumarate + Protoporphyrinogen IX -> Protoporphyrin + 3 Succinate  (cytosol)

8. alpha-ribazole 5-phosphate phosphatase (RZ5PP), EC 3.1.3.-
   N1-(5-Phospho-alpha-D-ribosyl)-5,6-dimethylbenzimidazole + Water -> hydrogenphosphate + N1-(alpha-D-ribosyl)-5,6-dimethylbenzimidazole  (cytosol)

9. uroporphyrinogen methyltransferase (UPP3MT), EC 2.1.1.107
   2 S-Adenosyl-L-methionine + Uroporphyrinogen III -> 2 S-Adenosyl-L-homocysteine + dihydrosirohydrochlorin + proton  (cytosol)

10. sirohydrochlorin dehydrogenase (NAD) (SHCHD2), EC 1.3.1.76, 2.1.1.107
   dihydrosirohydrochlorin + Nicotinamide adenine dinucleotide -> proton + Nicotinamide adenine dinucleotide - reduced + sirohydrochlorin  (cytosol)

11. sirohydrochlorin ferrochelatase (SHCHF), EC 2.1.1.107, 1.3.1.76, 4.99.1.4
   Fe2+ + sirohydrochlorin -> 3 proton + Siroheme  (cytosol)

Genes: WP_002860377.1, CJE1_RS02185